One subsystem of SRR9274678.asm1 (Gibbons-Lab/2021_microbiome_course_data), a genome-scale metabolic model of an organism or community that the file does not name: 13 reactions and 14 genes.
The model file names no subsystems; reactions are grouped by the subsystem or pathway that their identifiers have in BiGG, VMH, KEGG or MetaCyc, so a group may be only a fragment of its pathway.

1. 3-sulfino-alanine transaminase (irreversible), EC 2.6.1.1
   3-Sulfino-L-alanine + 2-Oxoglutarate + H+ <=> 3-Sulfinopyruvate + L-Glutamate  (cytosol)
   Genes: k141_23_5

2. Alanyl aminopeptidase (cys-gly), EC 3.4.11.1, 3.4.11.2, 3.4.11.23, 3.4.13.-, 3.4.13.18
   Cys Gly + H2O => L-Cysteine + Glycine  (cytosol)
   Genes: k141_67_119 or k141_72_64 or k141_72_91

3. Cysteine Desulfhydrase, EC 4.4.1.1, 4.4.1.28, 4.4.1.8
   L-Cysteine + H2O => Hydrogen sulfide + Ammonium + Pyruvate  (cytosol)
   Genes: k141_18_6 or k141_23_25 or k141_24_5 or k141_67_154

4. Cysteine synthase, EC 2.5.1.47, 2.5.1.65
   O-Acetyl-L-serine + Hydrogen sulfide => Acetate + L-Cysteine + H+  (cytosol)
   Genes: k141_37_125 or k141_67_153

5. Cysteine desulfurase
   L-Cysteine <=> L-Alanine + Sulfur  (cytosol)
   Genes: k141_72_64

6. Cysteine transaminase, EC 2.6.1.1, 2.6.1.3
   2-Oxoglutarate + L-Cysteine => L-Glutamate + Mercaptopyruvate  (cytosol)
   Genes: k141_23_5 or k141_79_45

7. Cysteine synthase, EC 2.5.1.47, 2.5.1.65
   O-Acetyl-L-serine + Hydrogen sulfide => Acetate + L-Cysteine + H+  (cytosol)
   Genes: k141_67_153

8. ASPA2
   3-Sulfino-L-alanine + 2-Oxoglutarate + H+ => 3-Sulfinopyruvate + L-Glutamate  (cytosol)
   Genes: k141_23_5

9. Phosphoadenylyl-sulfate reductase (thioredoxin), EC 1.8.4.8
   3'-Phosphoadenylyl sulfate + Reduced thioredoxin => 2 H+ + Adenosine 3',5'-bisphosphate + Sulfite + Oxidized thioredoxin  (cytosol)
   Genes: k141_67_81

10. Serine O-acetyltransferase, EC 2.3.1.30
   Acetyl-CoA + L-Serine <=> O-Acetyl-L-serine + CoA  (cytosol)
   Genes: k141_67_68 or k141_79_7

11. Cysteine synthase  Thiosulfate, EC 2.5.1.47, 2.5.1.49, 4.2.99.8
   O-Acetyl-L-serine + Reduced thioredoxin + Thiosulfate => Acetate + L-Cysteine + H+ + Sulfite + Oxidized thioredoxin  (cytosol)
   Genes: k141_37_125 or k141_67_153

12. O-acetyl-L-serine sulfhydrylase, EC 2.5.1.47
   O-Acetyl-L-serine + Thiosulfate => Acetate + S-Sulfo-L-cysteine  (cytosol)
   Genes: k141_24_5 or k141_67_153

13. S-sulfo-L-cysteine sulfite lyase
   2 Reduced glutathione + S-Sulfo-L-cysteine => L-Cysteine + Oxidized glutathione + H+ + Sulfite  (cytosol)

Subsystem: Cysteine Metabolism